One subsystem of miBC2022_Anaerotardibacter_muris_CLA_AA_M13-draft (thh32/MiMiC2), a genome-scale metabolic model of an organism or community that the file does not name: 42 reactions and 7 genes.

reaction | equation | compartment | EC | gene rule | PMID
Palmitoyl-CoA hydrolase | H2O + Palmitoyl-CoA -> H+ + CoA + Palmitate | cytosol | 3.1.2.2 | - | -
Butyryl-[acyl-carrier protein]:malonyl-CoA C-acyltransferase(decarboxylating, oxoacyl- and enoyl-reducing) | H+ + NADH + But-2-enoyl-[acyl-carrier protein] -> NAD + Butyryl-ACP | cytosol | 1.3.1.9 | NODE_1_length_475860_cov_74.251346_410850_409306 or NODE_1_length_475860_cov_74.251346_421_1335 or NODE_4_length_184267_cov_51.118079_81016_80102 | -
butyryl-[acyl-carrier protein]:malonyl-[acyl-carrier-protein] C-acyltransferase (decarboxylating) | H+ + Butyryl-ACP + Malonyl-acyl-carrierprotein- -> CO2 + 3-Oxohexanoyl-[acp] + ACP | cytosol | 2.3.1.179, 2.3.1.41 | NODE_1_length_475860_cov_74.251346_410850_409306 or NODE_1_length_475860_cov_74.251346_105336_104242 or NODE_4_length_184267_cov_51.118079_78186_76966 | -
(3R)-3-Hydroxyhexanoyl-[acyl-carrier-protein]:NADP+ oxidoreductase | NADP + D-3-Hydroxyhexanoyl-[acp] <-> H+ + NADPH + 3-Oxohexanoyl-[acp] | cytosol | 1.1.1.100 | NODE_1_length_475860_cov_74.251346_410850_409306 or NODE_4_length_184267_cov_51.118079_79054_78269 | -
acetyl-CoA:[acyl-carrier-protein] S-acetyltransferase | Acetyl-CoA + ACP <-> CoA + Acetyl-ACP | cytosol | 2.3.1.180 | NODE_1_length_475860_cov_74.251346_410850_409306 or NODE_1_length_475860_cov_74.251346_105345_104245 | -
Acyl-[acyl-carrier-protein]:malonyl-[acyl-carrier-protein] C-acyltransferase (decarboxylating) | H+ + Malonyl-acyl-carrierprotein- + Acetyl-ACP -> CO2 + Acetoacetyl-ACP + ACP | cytosol | 2.3.1.179, 2.3.1.41 | NODE_1_length_475860_cov_74.251346_410850_409306 or NODE_1_length_475860_cov_74.251346_105336_104242 or NODE_4_length_184267_cov_51.118079_78186_76966 | -
(3R)-3-Hydroxybutanoyl-[acyl-carrier protein]:NADP+ oxidoreductase | NADP + (R)-3-Hydroxybutanoyl-[acyl-carrier protein] <-> H+ + NADPH + Acetoacetyl-ACP | cytosol | 1.1.1.100 | NODE_1_length_475860_cov_74.251346_410850_409306 or NODE_4_length_184267_cov_51.118079_79054_78269 | -
Malonyl-CoA:[acyl-carrier-protein] S-malonyltransferase | Malonyl-CoA + ACP -> CoA + Malonyl-acyl-carrierprotein- | cytosol | 2.3.1.86 | NODE_1_length_475860_cov_74.251346_410850_409306 | -
Octanoyl-[acyl-carrier protein]:malonyl-[acyl-carrier-protein] C-acyltransferase (decarboxylating) | H+ + Octanoyl-ACP + Malonyl-acyl-carrierprotein- -> CO2 + 3-oxodecanoyl-acp + ACP | cytosol | 2.3.1.179, 2.3.1.41 | NODE_1_length_475860_cov_74.251346_410850_409306 or NODE_1_length_475860_cov_74.251346_105336_104242 or NODE_4_length_184267_cov_51.118079_78186_76966 | -
(3R)-3-Hydroxydecanoyl-[acyl-carrier-protein]:NADP+ oxidoreductase | H+ + NADPH + 3-oxodecanoyl-acp -> NADP + (R)-3-Hydroxydecanoyl-[acyl-carrier protein] | cytosol | 1.1.1.100 | NODE_1_length_475860_cov_74.251346_410850_409306 or NODE_4_length_184267_cov_51.118079_79054_78269 | -
(3R)-3-Hydroxybutanoyl-[acyl-carrier-protein] hydro-lyase | (R)-3-Hydroxydecanoyl-[acyl-carrier protein] <-> H2O + (2E)-Decenoyl-[acp] | cytosol | 2.3.1.86 | NODE_1_length_475860_cov_74.251346_410850_409306 | -
Decanoyl-[acyl-carrier protein]:malonyl-CoA C-acyltransferase(decarboxylating, oxoacyl- and enoyl-reducing) | H+ + NADH + (2E)-Decenoyl-[acp] -> NAD + Decanoyl-ACP | cytosol | 1.3.1.9 | NODE_1_length_475860_cov_74.251346_410850_409306 or NODE_1_length_475860_cov_74.251346_421_1335 or NODE_4_length_184267_cov_51.118079_81016_80102 | -
Decanoyl-[acyl-carrier protein]:malonyl-[acyl-carrier-protein] C-acyltransferase (decarboxylating) | H+ + Decanoyl-ACP + Malonyl-acyl-carrierprotein- -> CO2 + 3-oxododecanoyl-acp + ACP | cytosol | 2.3.1.179, 2.3.1.41 | NODE_1_length_475860_cov_74.251346_410850_409306 or NODE_1_length_475860_cov_74.251346_105336_104242 or NODE_4_length_184267_cov_51.118079_78186_76966 | -
(3R)-3-Hydroxydodecanoyl-[acyl-carrier-protein]:NADP+ oxidoreductase | NADP + D-3-Hydroxydodecanoyl-[acp] <-> H+ + NADPH + 3-oxododecanoyl-acp | cytosol | 1.1.1.100 | NODE_1_length_475860_cov_74.251346_410850_409306 or NODE_4_length_184267_cov_51.118079_79054_78269 | -
Tetradecanoyl-[acyl-carrier protein]:malonyl-[acyl-carrier-protein] C-acyltransferase (decarboxylating) | H+ + Myristoyl-ACP + Malonyl-acyl-carrierprotein- -> CO2 + 3-oxohexadecanoyl-acp + ACP | cytosol | 2.3.1.179, 2.3.1.41 | NODE_1_length_475860_cov_74.251346_410850_409306 or NODE_1_length_475860_cov_74.251346_105336_104242 or NODE_4_length_184267_cov_51.118079_78186_76966 | -
(3R)-3-Hydroxypalmitoyl-[acyl-carrier-protein]:NADP+ oxidoreductase | NADP + R-3-hydroxypalmitoyl-acyl-carrierprotein- <-> H+ + NADPH + 3-oxohexadecanoyl-acp | cytosol | 1.1.1.100 | NODE_1_length_475860_cov_74.251346_410850_409306 or NODE_4_length_184267_cov_51.118079_79054_78269 | -
dodecanoyl-[acyl-carrier-protein]:malonyl-[acyl-carrier-protein] C-acyltransferase (decarboxylating) | H+ + Dodecanoyl-ACP + Malonyl-acyl-carrierprotein- -> CO2 + 3-oxotetradecanoyl-acp + ACP | cytosol | 2.3.1.179, 2.3.1.41 | NODE_1_length_475860_cov_74.251346_410850_409306 or NODE_1_length_475860_cov_74.251346_105336_104242 or NODE_4_length_184267_cov_51.118079_78186_76966 | -
(3R)-3-Hydroxytetradecanoyl-[acyl-carrier-protein]:NADP+ oxidoreductase | NADP + HMA <-> H+ + NADPH + 3-oxotetradecanoyl-acp | cytosol | 1.1.1.100 | NODE_1_length_475860_cov_74.251346_410850_409306 or NODE_4_length_184267_cov_51.118079_79054_78269 | -
hexanoyl-[acyl-carrier protein]:malonyl-[acyl-carrier-protein] C-acyltransferase (decarboxylating) | H+ + Hexanoyl-ACP + Malonyl-acyl-carrierprotein- -> CO2 + 3-oxooctanoyl-acp + ACP | cytosol | 2.3.1.179, 2.3.1.41 | NODE_1_length_475860_cov_74.251346_410850_409306 or NODE_1_length_475860_cov_74.251346_105336_104242 or NODE_4_length_184267_cov_51.118079_78186_76966 | -
(3R)-3-Hydroxyoctanoyl-[acyl-carrier-protein]:NADP+ oxidoreductase | NADP + (R)-3-Hydroxyoctanoyl-[acyl-carrier protein] <-> H+ + NADPH + 3-oxooctanoyl-acp | cytosol | 1.1.1.100 | NODE_1_length_475860_cov_74.251346_410850_409306 or NODE_4_length_184267_cov_51.118079_79054_78269 | -
Dodecanoyl-[acyl-carrier protein]:malonyl-CoA C-acyltransferase(decarboxylating, oxoacyl- and enoyl-reducing) | H+ + NADH + (2E)-Dodecenoyl-[acp] -> NAD + Dodecanoyl-ACP | cytosol | 1.3.1.9 | NODE_1_length_475860_cov_74.251346_410850_409306 or NODE_1_length_475860_cov_74.251346_421_1335 or NODE_4_length_184267_cov_51.118079_81016_80102 | -
(3R)-3-Hydroxybutanoyl-[acyl-carrier-protein] hydro-lyase | D-3-Hydroxyhexanoyl-[acp] <-> H2O + (2E)-Hexenoyl-[acp] | cytosol | 2.3.1.86 | NODE_1_length_475860_cov_74.251346_410850_409306 | -
Hexanoyl-[acyl-carrier protein]:malonyl-CoA C-acyltransferase(decarboxylating, oxoacyl- and enoyl-reducing) | H+ + NADH + (2E)-Hexenoyl-[acp] -> NAD + Hexanoyl-ACP | cytosol | 1.3.1.9 | NODE_1_length_475860_cov_74.251346_410850_409306 or NODE_1_length_475860_cov_74.251346_421_1335 or NODE_4_length_184267_cov_51.118079_81016_80102 | -
(3R)-3-Hydroxypalmitoyl-[acyl-carrier-protein] hydro-lyase | R-3-hydroxypalmitoyl-acyl-carrierprotein- <-> H2O + (2E)-Hexadecenoyl-[acp] | cytosol | 2.3.1.86 | NODE_1_length_475860_cov_74.251346_410850_409306 | -
Hexadecanoyl-[acyl-carrier protein]:malonyl-CoA C-acyltransferase(decarboxylating, oxoacyl- and enoyl-reducing) | H+ + NADH + (2E)-Hexadecenoyl-[acp] -> NAD + hexadecanoyl-acp | cytosol | 1.3.1.9 | NODE_1_length_475860_cov_74.251346_410850_409306 or NODE_1_length_475860_cov_74.251346_421_1335 or NODE_4_length_184267_cov_51.118079_81016_80102 | -
(3R)-3-Hydroxybutanoyl-[acyl-carrier-protein] hydro-lyase | (R)-3-Hydroxyoctanoyl-[acyl-carrier protein] -> H2O + (2E)-Octenoyl-[acp] | cytosol | 2.3.1.86 | NODE_1_length_475860_cov_74.251346_410850_409306 | -
Octanoyl-[acyl-carrier protein]:malonyl-CoA C-acyltransferase(decarboxylating, oxoacyl- and enoyl-reducing) | H+ + NADH + (2E)-Octenoyl-[acp] -> NAD + Octanoyl-ACP | cytosol | 1.3.1.9 | NODE_1_length_475860_cov_74.251346_410850_409306 or NODE_1_length_475860_cov_74.251346_421_1335 or NODE_4_length_184267_cov_51.118079_81016_80102 | -
(3R)-3-Hydroxypalmitoyl-[acyl-carrier-protein] hydro-lyase | HMA <-> H2O + (2E)-Tetradecenoyl-[acp] | cytosol | 2.3.1.86 | NODE_1_length_475860_cov_74.251346_410850_409306 | -
Tetradecanoyl-[acyl-carrier protein]:malonyl-CoA C-acyltransferase(decarboxylating, oxoacyl- and enoyl-reducing) | H+ + NADH + (2E)-Tetradecenoyl-[acp] -> NAD + Myristoyl-ACP | cytosol | 1.3.1.9 | NODE_1_length_475860_cov_74.251346_410850_409306 or NODE_1_length_475860_cov_74.251346_421_1335 or NODE_4_length_184267_cov_51.118079_81016_80102 | -
decanoyl-CoA hydrolase | H2O + Decanoyl-CoA -> H+ + CoA + Decanoate | cytosol | 3.1.2.2 | - | -
lauroyl-CoA hydrolase | H2O + Lauroyl-CoA -> H+ + CoA + ddca | cytosol | 3.1.2.2 | - | -
myristoyl-CoA hydrolase | H2O + Myristoyl-CoA -> H+ + CoA + Myristic acid | cytosol | 3.1.2.2 | - | -
Stearoyl-CoA hydrolase | H2O + strcoa -> H+ + CoA + ocdca | cytosol | 3.1.2.2 | - | -
Icosanoyl-CoA hydrolase | H2O + Icosanoyl-CoA -> 2 H+ + CoA + Arachidic acid | cytosol | 3.1.2.2 | - | -
Oleoyl-CoA hydrolase | H2O + Oleoyl-CoA -> H+ + CoA + Oleate | cytosol | 3.1.2.2 | - | -
Linoleoyl-CoA hydrolase | H2O + Linoleoyl-CoA -> 2 H+ + CoA + Linoleate | cytosol | 3.1.2.2 | - | -
rxn11713 | H2O + alpha-Linolenoyl-CoA -> 2 H+ + CoA + Linolenate | cytosol | 3.1.2.2 | - | -
rxn11714 | H2O + (5Z,8Z,11Z,14Z,17Z)-Icosapentaenoyl-CoA -> 2 H+ + CoA + Eicosapentaenoic acid | cytosol | 3.1.2.2 | - | -
rxn11715 | H2O + (4Z,7Z,10Z,13Z,16Z,19Z)-Docosahexaenoyl-CoA -> 2 H+ + CoA + Docosahexaenoic acid | cytosol | 3.1.2.2 | - | -
rxn11716 | H2O + gamma-Linolenoyl-CoA -> 2 H+ + CoA + Gamolenic acid | cytosol | 3.1.2.2 | - | -
rxn11717 | H2O + 8,11,14-Icosatrienoyl-CoA -> 2 H+ + CoA + 8,11,14-Icosatrienoate | cytosol | 3.1.2.2 | - | -
rxn11718 | H2O + Arachidonyl-CoA -> 2 H+ + CoA + Arachidonate | cytosol | 3.1.2.2 | - | -

Subsystem: stearate biosynthesis III (fungi)